Propanoate metabolism in Escherichia coli P0299917 6
Subsystem of AGORA2 Escherichia coli P0299917 6, a genome-scale metabolic model of Escherichia coli P0299917 6, version 2.01. It holds 11 reactions and 13 genes.

1. Acetoacetyl Coenzyme A:Acetate Coa-Transferase, EC 6.2.1.16
   Acetoacetate + ATP + Coenzyme A => Acetoacetyl-CoA + AMP + Diphosphate  (cytosol)
   Genes: ECP02999176_RS10690 and unknown gene
   Rhea 16120; KEGG R01357; MetaNetX MNXR95136

2. Methylmalonyl-CoA mutase, EC 5.4.99.2
   Succinyl-CoA <=> (R)-methylmalonyl-CoA(5-)  (cytosol)
   Genes: ECP02999176_RS16385
   MetaNetX MNXR3604

3. 2-Oxobutanoate formate lyase, EC 2.3.1.54
   2-Oxobutanoate + Coenzyme A => Formate + Propanoyl-CoA  (cytosol)
   Genes: (ECP02999176_RS04690 or ECP02999176_RS22095 or ECP02999176_RS17705) or ECP02999176_RS17705
   MetaNetX MNXR3938

4. 2-Methylcitrate Synthase, EC 2.3.3.5
   Water + Oxaloacetate + Propanoyl-CoA => 2-methylcitrate(3-) + Coenzyme A + proton  (cytosol)
   Genes: ECP02999176_RS01695
   Rhea 23783; KEGG R00931; MetaNetX MNXR101417

5. 2-methylcitrate dehydratase, EC 4.2.1.79
   2-methylcitrate(3-) => (Z)-but-2-ene-1,2,3-tricarboxylate + Water  (cytosol)
   Genes: ECP02999176_RS01700
   MetaNetX MNXR33677

6. 2-methylisocitrate dehydratase, EC 4.2.1.99
   (Z)-but-2-ene-1,2,3-tricarboxylate + Water => (2S,3R)-3-hydroxybutane-1,2,3-tricarboxylate  (cytosol)

7. methylisocitrate lyase, EC 4.1.3.30
   (2S,3R)-3-hydroxybutane-1,2,3-tricarboxylate <=> Pyruvate + Succinate  (cytosol)
   Genes: ECP02999176_RS01690
   MetaNetX MNXR3442

8. Phosphate acetyltransferase, EC 2.3.1.8
   hydrogenphosphate + Propanoyl-CoA => Coenzyme A + Propanoyl phosphate  (cytosol)
   Genes: ECP02999176_RS13220
   MetaNetX MNXR4501

9. Propionate kinase, EC 2.7.2.1
   ADP + Propanoyl phosphate <=> ATP + Propionate  (cytosol)
   Genes: (ECP02999176_RS17710 or ECP02999176_RS13215) or ECP02999176_RS17710
   MetaNetX MNXR4375

10. Acetate Coenzyme A Ligase (ADP-Forming), EC 6.2.1.13
   ATP + Coenzyme A + Propionate => ADP + hydrogenphosphate + Propanoyl-CoA  (cytosol)
   Genes: ECP02999176_RS01705 and ECP02999176_RS22730
   MetaNetX MNXR95221

11. Acetyl Coenzyme A Synthase (Propionate), EC 6.2.1.17
   ATP + Coenzyme A + Propionate => AMP + Propanoyl-CoA + Diphosphate  (cytosol)
   Genes: ECP02999176_RS01705
   MetaNetX MNXR95222

Genes: ECP02999176_RS10690, ECP02999176_RS01705, ECP02999176_RS22730, ECP02999176_RS01700, ECP02999176_RS01690, ECP02999176_RS01695, ECP02999176_RS16385, ECP02999176_RS04690, ECP02999176_RS22095, ECP02999176_RS17705, ECP02999176_RS17710, ECP02999176_RS13215, ECP02999176_RS13220